AGORA 1.03 Bacteroides sp. 20_3: Fatty acid oxidation
Organism: Bacteroides sp. 20_3
3 reactions and 8 genes.

reaction | equation | compartment | EC | gene rule | PMID
ACCOAC: Acetyl Coenzyme A Carboxylase | Acetyl-CoA + ATP + Bicarbonate => ADP + H+ + Malonyl-CoA + phosphate | cytosol | 6.4.1.2 | 469591.4.peg.1444 or 469591.4.peg.3515 or 469591.4.peg.443 | -
MCOATA: Malonyl Coenzyme A-Acp Transacylase | acyl carrier protein + Malonyl-CoA <=> CoA + Malonyl-[acyl-carrier protein] | cytosol | 2.3.1.-, 2.3.1.0, 2.3.1.39 | 469591.4.peg.1520 | -
ACOATA: Acetyl Coenzyme A Acp Transacylase | acyl carrier protein + Acetyl-CoA <=> Acetyl-ACP + CoA | cytosol | 2.3.1.-, 2.3.1.179, 2.3.1.180 | (469591.4.peg.2192 and 469591.4.peg.4774) or (469591.4.peg.4561 and 469591.4.peg.4774) or (469591.4.peg.4774 and 469591.4.peg.698) | -